# De Novo Triacylglycerol Biosynthesis TG(18:2(9Z,12Z)/24:1(15Z)/20:4(8Z,11Z,14Z,17Z)) (SMP0024285, PW025160)

Organism: Homo sapiens
Category: Metabolic

## Reactions
1. NADH + Dihydroxyacetone phosphate + Hydrogen Ion => NAD + Glycerol 3-phosphate; catalyst: Glycerol-3-phosphate dehydrogenase [NAD(+)], cytoplasmic (GPD1)
2. Linoleoyl-CoA + Glycerol 3-phosphate => Coenzyme A + LPA(18:2(9Z,12Z)/0:0); catalyst: Glycerol-3-phosphate acyltransferase 1, mitochondrial (GPAM)
3. Nervonoyl-CoA + LPA(18:2(9Z,12Z)/0:0) => Coenzyme A + PA(18:2(9Z,12Z)/24:1(15Z)); catalyst: 1-acyl-sn-glycerol-3-phosphate acyltransferase alpha (AGPAT1)
4. Water + PA(18:2(9Z,12Z)/24:1(15Z)) => DG(18:2(9Z,12Z)/24:1(15Z)/0:0) + Phosphate; catalyst: Phosphatidate phosphatase LPIN1 (LPIN1)
5. DG(18:2(9Z,12Z)/24:1(15Z)/0:0) + Eicosatetraenoyl-CoA => Coenzyme A + TG(18:2(9Z,12Z)/24:1(15Z)/20:4(8Z,11Z,14Z,17Z)); catalyst: Diacylglycerol O-acyltransferase 1 (DGAT1)

## Linked pathways
Glycolysis via Dihydroxyacetone phosphate

## Proteins
Glycerol-3-phosphate acyltransferase 1, mitochondrial (GPAM, Q9HCL2); Glycerol-3-phosphate dehydrogenase [NAD(+)], cytoplasmic (GPD1, P21695); 1-acyl-sn-glycerol-3-phosphate acyltransferase alpha (AGPAT1, Q99943); Diacylglycerol O-acyltransferase 1 (DGAT1, O75907); Phosphatidate phosphatase LPIN1 (LPIN1, Q14693)

## Metabolites
Coenzyme A; DG(18:2(9Z,12Z)/24:1(15Z)/0:0); Dihydroxyacetone phosphate; Eicosatetraenoyl-CoA; Glycerol 3-phosphate; Hydrogen Ion; LPA(18:2(9Z,12Z)/0:0); Linoleoyl-CoA; NAD; NADH; Nervonoyl-CoA; PA(18:2(9Z,12Z)/24:1(15Z)); Phosphate; TG(18:2(9Z,12Z)/24:1(15Z)/20:4(8Z,11Z,14Z,17Z)); Water

## Description
A triglyceride (TG, triacylglycerol, TAG, or triacylglyceride) is an ester derived from glycerol and three fatty acids. Triglycerides are the main constituents of body fat in humans and other animals, as well as vegetable fat. They are also present in the blood to enable the bidirectional transference of adipose fat and blood glucose from the liver, and are a major component of human skin oils. (Wikipedia) De novo biosynthesis of triglycerides is also known as the phosphatidic acid pathway, and it is mainly associated with the liver and adipose tissue. All membrane-localized enzymes are coloured dark green in the image. First, dihydroxyacetone phosphate (or glycerone phosphate) from glycolysis is used by the cytosolic enzyme glycerol-3-phosphate dehydrogenase [NAD(+)] to synthesize sn-glycerol 3-phosphate. Second, the mitochondrial outer membrane enzyme glycerol-3-phosphate acyltransferase esterifies an acyl-group to the sn-1 position of sn-glycerol 3-phosphate to form 1-acyl-sn-glycerol 3-phosphate (lysophosphatidic acid or LPA). The next three steps are localized to the endoplasmic reticulum membrane. The enzyme 1-acyl-sn-glycerol-3-phosphate acyltransferase converts LPA into phosphatidic acid (1,2-diacyl-sn-glycerol 3-phosphate) by esterifying an acyl-group to the sn-2 position of the glycerol backbone. Next, magnesium-dependent phosphatidate phosphatase catalyzes the conversion of phosphatidic acid into diacylglycerol. Last, the enzyme diacylglycerol O-acyltransferase synthesizes triacylglycerol from diacylglycerol and a fatty acyl-CoA.

## References
PMID 18238778, PMID 21873652, PMID 16214399, PMID 8944226, PMID 24549054, PMID 7772607, PMID 14702039, PMID 17974005